Purine catabolism in Faecalibacterium prausnitzii M21/2
Subsystem of AGORA 1.03 Faecalibacterium prausnitzii M21/2, a genome-scale metabolic model of Faecalibacterium prausnitzii M21/2. It holds 8 reactions and 9 genes.

1. 5aizc decarboxylase (5AIZCDC)
   5-amino-1-(5-phospho-D-ribosyl)imidazole-4-carboxylate + proton -> 5-amino-1-(5-phospho-D-ribosyl)imidazole + carbon dioxide  (cytosol)
   Genes: (g.1374.peg.2286 and unknown gene) or g.1374.peg.2286

2. 5-Nucleotidase (IMP) (NTD11), EC 3.1.3.5, 3.1.3.99
   Water + IMP -> Inosine + hydrogenphosphate  (cytosol)
   Genes: g.1374.peg.1034 or g.1374.peg.1573 or g.1374.peg.2215

3. Purine-Nucleoside Phosphorylase (Inosine) (PUNP5), EC 2.4.2.1, 2.4.2.15
   Inosine + hydrogenphosphate <-> Hypoxanthine + alpha-D-Ribose 1-phosphate  (cytosol)
   Genes: g.1374.peg.2504 or g.1374.peg.2404 or g.1374.peg.271

4. Purine-Nucleoside Phosphorylase (Deoxyinosine) (PUNP6), EC 2.4.2.1, 2.4.2.4
   Deoxyinosine + hydrogenphosphate <-> 2-Deoxy-D-ribose 1-phosphate + Hypoxanthine  (cytosol)
   Genes: g.1374.peg.2504 or g.1374.peg.2404 or g.1374.peg.271

5. Purine-Nucleoside Phosphorylase (Deoxyadenosine) (PUNP2), EC 2.4.2.1
   2-deoxyadenosine + hydrogenphosphate <-> 2-Deoxy-D-ribose 1-phosphate + Adenine  (cytosol)
   Genes: g.1374.peg.2504 or g.1374.peg.2404 or g.1374.peg.271

6. Purine-Nucleoside Phosphorylase (Deoxyguanosine) (PUNP4), EC 2.4.2.1, 2.4.2.4
   Deoxyguanosine + hydrogenphosphate <-> 2-Deoxy-D-ribose 1-phosphate + Guanine  (cytosol)
   Genes: g.1374.peg.271 or g.1374.peg.2404 or g.1374.peg.2504

7. Purine-Nucleoside Phosphorylase (Guanosine) (PUNP3), EC 2.4.2.1, 2.4.2.15
   Guanosine + hydrogenphosphate <-> Guanine + alpha-D-Ribose 1-phosphate  (cytosol)
   Genes: g.1374.peg.271 or g.1374.peg.2504 or g.1374.peg.2404

8. Xanthine phosphoribosyltransferase, reversible (XPPTr)
   Diphosphate + Xanthosine 5-phosphate <-> 5-Phospho-alpha-D-ribose 1-diphosphate + Xanthine  (cytosol)
   Genes: g.1374.peg.65 or g.1374.peg.567

Genes: g.1374.peg.2286, g.1374.peg.1034, g.1374.peg.1573, g.1374.peg.2215, g.1374.peg.2504, g.1374.peg.2404, g.1374.peg.271, g.1374.peg.65, g.1374.peg.567